585538.3 (emmamglass/PATHGENN): genome-scale metabolic model of Helicobacter pylori 83
File 585538.3.sbml in the GitHub repository emmamglass/PATHGENN.

The model has 781 reactions, 872 metabolites and 459 genes. Metabolites by compartment: cytosol 819, extracellular 53.
The model file names no subsystems; reactions are grouped by the subsystem or pathway that their identifiers have in BiGG, VMH, KEGG or MetaCyc, so a group may be only a fragment of its pathway.

Subsystems (reactions, genes):
- Reactions with no subsystem: 79, 60
- Purine metabolism: 59, 40
- Exchange and demand reactions: 54, 0
- Transport: 46, 0
- Pyrimidine metabolism: 42, 34
- Fatty acid biosynthesis: 39, 11
- Phenylalanine, tyrosine and tryptophan biosynthesis: 19, 22
- Lipopolysaccharide biosynthesis: 19, 18
- Cysteine and methionine metabolism: 19, 23
- Ubiquinone and other terpenoid-quinone biosynthesis: 18, 13
- Glycine, serine and threonine metabolism: 17, 18
- Arginine and proline metabolism: 17, 15
- Glycolysis / Gluconeogenesis: 16, 21
- Amino sugar and nucleotide sugar metabolism: 16, 12
- Folate biosynthesis: 16, 15
- Glycerophospholipid metabolism: 15, 10
- Alanine, aspartate and glutamate metabolism: 14, 14
- Pentose phosphate pathway: 14, 14
- Porphyrin and chlorophyll metabolism: 13, 14
- Thiamine metabolism: 10, 8
- Pantothenate and CoA biosynthesis: 10, 7
- Lysine biosynthesis: 10, 11
- Nicotinate and nicotinamide metabolism: 10, 11
- Terpenoid backbone biosynthesis: 10, 9
- Glutathione metabolism: 9, 5
- Riboflavin metabolism: 8, 6
- Citrate cycle (TCA cycle): 7, 8
- Fructose and mannose metabolism: 7, 7
- Valine, leucine and isoleucine degradation: 7, 2
- Valine, leucine and isoleucine biosynthesis: 7, 1
- Pyruvate metabolism: 6, 8
- Selenocompound metabolism: 6, 13
- Biotin metabolism: 6, 5
- Glyoxylate and dicarboxylate metabolism: 6, 11
- Phenylalanine metabolism: 6, 7
- Propanoate metabolism: 6, 13
- Peptidoglycan biosynthesis: 6, 7
- Methane metabolism: 5, 6
- Nitrogen metabolism: 4, 7
- Aminobenzoate degradation: 4, 5
- Drug metabolism - other enzymes: 4, 4
- Vitamin B6 metabolism: 4, 4
- One carbon pool by folate: 4, 4
- Glycerolipid metabolism: 3, 4
- D-Glutamine and D-glutamate metabolism: 3, 3
- Taurine and hypotaurine metabolism: 3, 7
- Monoterpenoid biosynthesis: 3, 1
- Drug metabolism - cytochrome P450: 3, 1
- Nitrotoluene degradation: 3, 2
- Sulfur metabolism: 3, 2
- Ether lipid metabolism: 3, 2
- Starch and sucrose metabolism: 2, 2
- molybdenum cofactor biosynthesis: 2, 6
- Carbon fixation in photosynthetic organisms: 2, 2
- Tryptophan metabolism: 2, 4
- Fatty Acid Degradation: 2, 2
- Cyanoamino acid metabolism: 2, 2
- Phenylpropanoid biosynthesis: 2, 1
- Streptomycin biosynthesis: 2, 2
- beta-Alanine metabolism: 2, 3
- Aminoacyl-tRNA biosynthesis: 2, 3
- Chloroalkane and chloroalkene degradation: 2, 3
- Naphthalene degradation: 2, 1
- D-Alanine metabolism: 2, 2
- archaetidylserine and archaetidylethanolamine biosynthesis: 2, 0
- Biosynthesis of unsaturated fatty acids: 1, 2
- cyanate degradation: 1, 3
- enterobacterial common antigen biosynthesis: 1, 2
- Biosynthesis of ansamycins: 1, 1
- Fatty acid elongation: 1, 1
- Limonene and pinene degradation: 1, 1
- Kdo transfer to lipid IVA III (Chlamydia): 1, 3
- beta-alanine biosynthesis II: 1, 2
- Synthesis and degradation of ketone bodies: 1, 3
- Benzoate degradation: 1, 2
- Xylene degradation: 1, 2
- Inositol phosphate metabolism: 1, 1
- Metabolism of xenobiotics by cytochrome P450: 1, 1
- Tyrosine metabolism: 1, 1
- Retinol metabolism: 1, 1
- S-methyl-5'-thioadenosine degradation III: 1, 1
- Galactose metabolism: 1, 1
- Lysine degradation: 1, 1
- superpathway of (Kdo)2-lipid A biosynthesis: 1, 1
- Styrene degradation: 1, 2
- superpathway of seleno-compound metabolism: 1, 1
- benzoyl-CoA degradation I (aerobic): 1, 1
- Sphingolipid metabolism: 1, 1
- Steroid hormone biosynthesis: 1, 1
- Glycosphingolipid biosynthesis - ganglio series: 1, 1
- base-degraded thiamine salvage: 1, 1
- Pentose and glucuronate interconversions: 1, 1
- L-lysine biosynthesis I: 1, 0
- L-methionine biosynthesis IV (archaea): 1, 0
- nitrogen fixation II (flavodoxin): 1, 0
- nitrate reduction I (denitrification): 1, 0
- nitrite-dependent anaerobic methane oxidation: 1, 0
- iron reduction and absorption: 1, 0
- oxalate degradation I: 1, 0
- nitrogen fixation I (ferredoxin): 1, 0

Biomass reaction Biomass Reaction: 0.4 Protein biosynthesis + 0.15 RNA transcription + 0.05 DNA replication + 0.05 Lipid + 0.2 Cofactor Pool + 20 H2O + 20 ATP => Biomass + 20 ADP + 20 Phosphate